# Cardiolipin Biosynthesis CL(8:0/13:0/13:0/i-15:0) (SMP0668717)

Organism: Rattus norvegicus
Category: Metabolite Pathway / Metabolic
Propagated by homology from SMP0227535

## Summary
Cardiolipin (CL) is an important component of the inner mitochondrial membrane where it constitutes about 20% of the total lipid composition. It is essential for the optimal function of numerous enzymes that are involved in mitochondrial energy metabolism (Wikipedia). Cardiolipin biosynthesis occurs mainly in the mitochondria, but there also exists an alternative synthesis route for CDP-diacylglycerol that takes place in the endoplasmic reticulum. This second route may supplement this pathway. All membrane-localized enzymes are coloured dark green in the image. First, dihydroxyacetone phosphate (or glycerone phosphate) from glycolysis is used by the cytosolic enzyme glycerol-3-phosphate dehydrogenase [NAD(+)] to synthesize sn-glycerol 3-phosphate. Second, the mitochondrial outer membrane enzyme glycerol-3-phosphate acyltransferase esterifies an acyl-group to the sn-1 position of sn-glycerol 3-phosphate to form 1-acyl-sn-glycerol 3-phosphate (lysophosphatidic acid or LPA). Third, the enzyme 1-acyl-sn-glycerol-3-phosphate acyltransferase converts LPA into phosphatidic acid (PA or 1,2-diacyl-sn-glycerol 3-phosphate) by esterifying an acyl-group to the sn-2 position of the glycerol backbone. PA is then transferred to the inner mitochondrial membrane to continue cardiolipin synthesis. Fourth, magnesium-dependent phosphatidate cytidylyltransferase catalyzes the conversion of PA into CDP-diacylglycerol. Fifth, CDP-diacylglycerol--glycerol-3-phosphate 3-phosphatidyltransferase synthesizes phosphatidylglycerophosphate (PGP). Sixth, phosphatidylglycerophosphatase and protein-tyrosine phosphatase dephosphorylates PGP to form phosphatidylglycerol (PG). Last, cardiolipin synthase catalyzes the synthesis of cardiolipin by transferring a phosphatidyl group from a second CDP-diacylglycerol to PG. It requires a divalent metal cation cofactor.

## References
PMID 15057822, PMID 22673903, PMID 15489334, PMID 15632090